One subsystem of AGORA2 Streptococcus pyogenes Alab49, a genome-scale metabolic model of Streptococcus pyogenes Alab49, version 2.01: 23 reactions and 15 genes.

1. Carbamoyl-Phosphate Synthase (Glutamine-Hydrolysing), EC 6.3.5.5
   2 ATP + L-glutamine + Water + Bicarbonate => 2 ADP + Carbamoyl phosphate + L-glutamate + 2 proton + hydrogenphosphate  (cytosol)
   Genes: SPYALAB49_RS03295 and SPYALAB49_RS03300

2. aspartate carbamoyltransferase, EC 2.1.3.2
   L-aspartate + Carbamoyl phosphate => N-Carbamoyl-L-aspartate + proton + hydrogenphosphate  (cytosol)
   Genes: SPYALAB49_RS03290

3. Dihydroorotase, EC 3.5.2.3
   (S)-dihydroorotate + Water <=> N-Carbamoyl-L-aspartate + proton  (cytosol)
   Genes: SPYALAB49_RS03605

4. CTP Synthase (Glutamine), EC 6.3.4.2
   ATP + L-glutamine + Water + UTP => ADP + CTP + L-glutamate + 2 proton + hydrogenphosphate  (cytosol)
   Genes: SPYALAB49_RS07810

5. dihydoorotic acid dehydrogenase (quinone8), EC 1.3.5.2
   (S)-dihydroorotate + Ubiquinone-8 => Orotate + Ubiquinol-8  (cytosol)
   Genes: unknown gene and SPYALAB49_RS05675

6. Orotidine-5-phosphate pyrophosphate phosphoribosyltransferase, EC 2.4.2.10
   Orotate + 5-Phospho-alpha-D-ribose 1-diphosphate => Orotidine 5-phosphate + Diphosphate  (cytosol)
   Genes: SPYALAB49_RS03580

7. Orotidine-5-Phosphate Decarboxylase, EC 4.1.1.23
   proton + Orotidine 5-phosphate => Carbon dioxide + UMP  (cytosol)
   Genes: SPYALAB49_RS03575

8. dihydroorotic acid (menaquinone-8), EC 1.3.5.2
   (S)-dihydroorotate + Menaquinone 8 => Menaquinol 8 + Orotate  (cytosol)
   Genes: unknown gene and SPYALAB49_RS05675

9. Uridine Kinase (ATP:Uridine), EC 2.7.1.213, 2.7.1.48
   ATP + Uridine => ADP + proton + UMP  (cytosol)
   Genes: SPYALAB49_RS05440

10. cytidine kinase (dCTP:Cytidine), EC 2.7.1.48
   Cytidine + dCTP => CMP + dCDP + proton  (cytosol)
   Genes: SPYALAB49_RS05440

11. cytidine kinase (dUTP:Cytidine), EC 2.7.1.48
   Cytidine + dUTP => CMP + dUDP + proton  (cytosol)
   Genes: SPYALAB49_RS05440

12. cytidine kinase (dATP:Cytidine), EC 2.7.1.48
   Cytidine + dATP => CMP + dADP + proton  (cytosol)
   Genes: SPYALAB49_RS05440

13. cytidine kinase (dGTP:Cytidine), EC 2.7.1.48
   Cytidine + dGTP => CMP + dGDP + proton  (cytosol)
   Genes: SPYALAB49_RS05440

14. cytidine kinase (dTTP:Cytidine), EC 2.7.1.48
   Cytidine + dTTP => CMP + dTDP + proton  (cytosol)
   Genes: SPYALAB49_RS05440

15. uridine kinase (GTP:Uridine), EC 2.7.1.48
   GTP + Uridine => GDP + proton + UMP  (cytosol)
   Genes: SPYALAB49_RS05440

16. uridine kinase (ITP:Uridine), EC 2.7.1.48
   ITP(3-) + Uridine => proton + IDP(3-) + UMP  (cytosol)
   Genes: SPYALAB49_RS05440

17. uridine kinase (UTP:Uridine), EC 2.7.1.48
   Uridine + UTP => proton + UDP + UMP  (cytosol)
   Genes: SPYALAB49_RS05440

18. uridine kinase (dCTP:Uridine), EC 2.7.1.48
   dCTP + Uridine => dCDP + proton + UMP  (cytosol)
   Genes: SPYALAB49_RS05440

19. uridine kinase (dUTP:Uridine), EC 2.7.1.48
   dUTP + Uridine => dUDP + proton + UMP  (cytosol)
   Genes: SPYALAB49_RS05440

20. uridine kinase (dATP:Uridine), EC 2.7.1.48
   dATP + Uridine => dADP + proton + UMP  (cytosol)
   Genes: SPYALAB49_RS05440

21. uridine kinase (dGTP:Uridine), EC 2.7.1.48
   dGTP + Uridine => dGDP + proton + UMP  (cytosol)
   Genes: SPYALAB49_RS05440

22. uridine kinase (dTTP:Uridine), EC 2.7.1.48
   dTTP + Uridine => dTDP + proton + UMP  (cytosol)
   Genes: SPYALAB49_RS05440

23. yUMP synthetase, EC 4.2.1.70
   alpha-D-Ribose 5-phosphate + uracil <=> Water + Pseudouridine 5-phosphate  (cytosol)
   Genes: (SPYALAB49_RS07845 and SPYALAB49_RS04685) or (SPYALAB49_RS03275 and unknown genes and SPYALAB49_RS01675 and unknown gene and (SPYALAB49_RS05325 or SPYALAB49_RS05545))

Genes: SPYALAB49_RS03290, SPYALAB49_RS03295, SPYALAB49_RS03300, SPYALAB49_RS07810, SPYALAB49_RS05675, SPYALAB49_RS03605, SPYALAB49_RS03575, SPYALAB49_RS03580, SPYALAB49_RS05440, SPYALAB49_RS07845, SPYALAB49_RS04685, SPYALAB49_RS03275, SPYALAB49_RS01675, SPYALAB49_RS05325, SPYALAB49_RS05545

Subsystem: Pyrimidine synthesis